A KEGG organism pathway
Organism: Methylacidiphilum kamchatkense (Prokaryotes > Bacteria > Verrucomicrobiota > Methylacidiphilum) (part 2 of 5)
Genes are placed on KEGG's reference pathway by orthology. The organism may not use every step.

Reaction sequence 14:
5. Maltodextrin <=> 1-alpha-D-[(1->4)-alpha-D-Glucosyl](n-1)-alpha-D-glucopyranoside (R01824, EC 5.4.99.15). Catalysed by (1->4)-alpha-D-glucan 1-alpha-D-glucosylmutase: kam1_1034.
6. 1-alpha-D-[(1->4)-alpha-D-Glucosyl](n-1)-alpha-D-glucopyranoside <=> alpha,alpha-Trehalose. 1-alpha-D-[(1->4)-alpha-D-Glucosyl](n-1)-alpha-D-glucopyranoside + H2O <=> alpha,alpha-Trehalose + Maltodextrin (R11256, EC 3.2.1.141). Catalysed by maltooligosyltrehalose trehalohydrolase: kam1_1035.

Reaction sequence 15:
1. L-Glutamate <=> N-Acetyl-L-glutamate. Acetyl-CoA + L-Glutamate <=> CoA + N-Acetyl-L-glutamate (R00259, EC 2.3.1.1). Catalysed by glutamate N-acetyltransferase / amino-acid N-acetyltransferase: kam1_119; amino-acid N-acetyltransferase: kam1_1868.
2. N-Acetyl-L-glutamate <=> N-Acetyl-L-glutamate 5-phosphate. ATP + N-Acetyl-L-glutamate <=> ADP + N-Acetyl-L-glutamate 5-phosphate (R02649, EC 2.7.2.8). Catalysed by acetylglutamate kinase: kam1_120.
3. N-Acetyl-L-glutamate 5-phosphate <=> N-Acetyl-L-glutamate 5-semialdehyde. N-Acetyl-L-glutamate 5-semialdehyde + Orthophosphate + NADP+ <=> N-Acetyl-L-glutamate 5-phosphate + NADPH + H+ (R03443, EC 1.2.1.38). Catalysed by N-acetyl-gamma-glutamyl-phosphate reductase: kam1_118.
4. N-Acetyl-L-glutamate 5-semialdehyde <=> N-Acetylornithine. N-Acetylornithine + 2-Oxoglutarate <=> N-Acetyl-L-glutamate 5-semialdehyde + L-Glutamate (R02283, EC 2.6.1.11). Catalysed by acetylornithine/N-succinyldiaminopimelate aminotransferase: kam1_122.
5. N-Acetylornithine <=> L-Ornithine. N-Acetylornithine + L-Glutamate <=> L-Ornithine + N-Acetyl-L-glutamate (R02282, EC 2.3.1.35). Catalysed by glutamate N-acetyltransferase / amino-acid N-acetyltransferase: kam1_119.

Reaction sequence 16:
1. Sedoheptulose 7-phosphate <=> D-glycero-beta-D-manno-Heptose 7-phosphate (R05645, EC 5.3.1.28). Catalysed by D-sedoheptulose 7-phosphate isomerase: kam1_710, kam1_836.
2. D-glycero-beta-D-manno-Heptose 7-phosphate <=> D-glycero-beta-D-manno-Heptose 1,7-bisphosphate. ATP + D-glycero-beta-D-manno-Heptose 7-phosphate <=> ADP + D-glycero-beta-D-manno-Heptose 1,7-bisphosphate (R05646, EC 2.7.1.167). Catalysed by D-glycero-beta-D-manno-heptose-7-phosphate kinase: kam1_988.
3. D-glycero-beta-D-manno-Heptose 1,7-bisphosphate <=> D-glycero-beta-D-manno-Heptose 1-phosphate. D-glycero-beta-D-manno-Heptose 1,7-bisphosphate + H2O <=> D-glycero-beta-D-manno-Heptose 1-phosphate + Orthophosphate (R05647, EC 3.1.3.82). Catalysed by D-glycero-D-manno-heptose 1,7-bisphosphate phosphatase: kam1_987.
4. D-glycero-beta-D-manno-Heptose 1-phosphate <=> ADP-D-glycero-beta-D-manno-heptose. ATP + D-glycero-beta-D-manno-Heptose 1-phosphate <=> Diphosphate + ADP-D-glycero-beta-D-manno-heptose (R05644, EC 2.7.7.70). Catalysed by D-glycero-beta-D-manno-heptose 1-phosphate adenylyltransferase: kam1_862.
5. ADP-D-glycero-beta-D-manno-heptose <=> ADP-L-glycero-beta-D-manno-heptose (R05176, EC 5.1.3.20). Catalysed by ADP-L-glycero-D-manno-heptose 6-epimerase: kam1_491.

Reaction sequence 17:
1. L-Aspartate <=> Iminoaspartate. L-Aspartate + Oxygen <=> Iminoaspartate + Hydrogen peroxide (R00481, EC 1.4.3.16). Catalysed by L-aspartate oxidase: kam1_956.
2. Iminoaspartate <=> Quinolinate. Quinolinate + 2 H2O + Orthophosphate <=> Iminoaspartate + Glycerone phosphate (R04292, EC 2.5.1.72). Catalysed by quinolinate synthase: kam1_5.
3. Quinolinate <=> Nicotinate D-ribonucleotide. Nicotinate D-ribonucleotide + Diphosphate + CO2 <=> Quinolinate + 5-Phospho-alpha-D-ribose 1-diphosphate (R03348, EC 2.4.2.19). Catalysed by nicotinate-nucleotide pyrophosphorylase (carboxylating): kam1_2114.
4. Nicotinate D-ribonucleotide <=> Deamino-NAD+. ATP + Nicotinate D-ribonucleotide <=> Diphosphate + Deamino-NAD+ (R03005, EC 2.7.7.18). Catalysed by nicotinate-nucleotide adenylyltransferase: kam1_1379.
5. Deamino-NAD+ <=> NAD+. ATP + Deamino-NAD+ + L-Glutamine + H2O <=> AMP + Diphosphate + NAD+ + L-Glutamate (R00257, EC 6.3.5.1). Catalysed by NAD+ synthase (glutamine-hydrolysing): kam1_1521.

Reaction sequence 18:
1. Pimeloyl-[acyl-carrier protein] <=> 8-Amino-7-oxononanoate. Pimeloyl-[acyl-carrier protein] + L-Alanine <=> 8-Amino-7-oxononanoate + Acyl-carrier protein + CO2 (R10124, EC 2.3.1.47). Catalysed by 8-amino-7-oxononanoate synthase: kam1_1470.
2. New starting compound: Pimeloyl-CoA <=> 8-Amino-7-oxononanoate. Pimeloyl-CoA + L-Alanine <=> 8-Amino-7-oxononanoate + CoA + CO2 (R03210, EC 2.3.1.47). Catalysed by 8-amino-7-oxononanoate synthase: kam1_1470.
3. 8-Amino-7-oxononanoate <=> 7,8-Diaminononanoate. S-Adenosyl-L-methionine + 8-Amino-7-oxononanoate <=> S-Adenosyl-4-methylthio-2-oxobutanoate + 7,8-Diaminononanoate (R03231, EC 2.6.1.62). Catalysed by adenosylmethionine---8-amino-7-oxononanoate aminotransferase: kam1_1469.
4. 7,8-Diaminononanoate <=> Dethiobiotin. ATP + 7,8-Diaminononanoate + CO2 <=> ADP + Orthophosphate + Dethiobiotin (R03182, EC 6.3.3.3). Catalysed by dethiobiotin synthetase: kam1_1148.
5. Dethiobiotin <=> Biotin. Dethiobiotin + Sulfur donor + 2 S-Adenosyl-L-methionine + 2 e- + 2 H+ <=> Biotin + 2 L-Methionine + 2 5'-Deoxyadenosine (R01078, EC 2.8.1.6). Catalysed by biotin synthase: kam1_1135.

Reaction sequence 19:
1. Sulfate <=> Adenylyl sulfate. ATP + Sulfate <=> Diphosphate + Adenylyl sulfate (R00529, EC 2.7.7.4). Catalysed by bifunctional enzyme CysN/CysC: kam1_426; sulfate adenylyltransferase subunit 2: cysH (kam1_427).
2. Adenylyl sulfate <=> 3'-Phosphoadenylyl sulfate. ATP + Adenylyl sulfate <=> ADP + 3'-Phosphoadenylyl sulfate (R00509, EC 2.7.1.25). Catalysed by bifunctional enzyme CysN/CysC: kam1_426.
3. 3'-Phosphoadenylyl sulfate <=> Sulfite. Thioredoxin + 3'-Phosphoadenylyl sulfate <=> Thioredoxin disulfide + Sulfite + Adenosine 3',5'-bisphosphate (R02021, EC 1.8.4.8). Catalysed by phosphoadenosine phosphosulfate reductase: kam1_428.
4. Sulfite <=> Hydrogen sulfide. Hydrogen sulfide + 3 NADP+ + 3 H2O <=> Sulfite + 3 NADPH + 3 H+ (R00858, EC 1.8.1.2). Catalysed by sulfite reductase (NADPH) flavoprotein alpha-component: kam1_1929, kam1_517. Alternatively: Hydrogen sulfide + 6 Oxidized ferredoxin + 3 H2O <=> Sulfite + 6 Reduced ferredoxin + 6 H+ (R00859, EC 1.8.7.1). Catalysed by sulfite reductase (ferredoxin): kam1_684.

Reaction sequence 20:
1. GTP <=> (8S)-3',8-Cyclo-7,8-dihydroguanosine 5'-triphosphate. GTP + S-Adenosyl-L-methionine + Reduced acceptor <=> (8S)-3',8-Cyclo-7,8-dihydroguanosine 5'-triphosphate + 5'-Deoxyadenosine + L-Methionine + Acceptor (R09394, EC 4.1.99.22). Catalysed by GTP 3',8-cyclase: kam1_423.
2. (8S)-3',8-Cyclo-7,8-dihydroguanosine 5'-triphosphate <=> Precursor Z. (8S)-3',8-Cyclo-7,8-dihydroguanosine 5'-triphosphate + H2O <=> Precursor Z + Diphosphate (R11372, EC 4.6.1.17). Catalysed by cyclic pyranopterin monophosphate synthase: kam1_50.
3. Precursor Z <=> Molybdopterin. Precursor Z + 2 Thiocarboxy-[sulfur-carrier protein] <=> Molybdopterin + 2 Sulfur-carrier protein (R09395, EC 2.8.1.12). Catalysed by molybdopterin synthase catalytic subunit: kam1_425.
4. Molybdopterin <=> Adenylated molybdopterin. ATP + Molybdopterin <=> Diphosphate + Adenylated molybdopterin (R09726, EC 2.7.7.75). Catalysed by molybdopterin adenylyltransferase: kam1_51.
5. Adenylated molybdopterin <=> Molybdoenzyme molybdenum cofactor. Adenylated molybdopterin + Molybdate <=> Molybdoenzyme molybdenum cofactor + AMP + H2O (R09735, EC 2.10.1.1). Catalysed by molybdopterin molybdotransferase: kam1_1000.

Reaction sequence 21:
1. L-Glutamate <=> 4-Aminobutanoate. L-Glutamate <=> 4-Aminobutanoate + CO2 (R00261, EC 4.1.1.15). Catalysed by glutamate decarboxylase: kam1_139.
2. 4-Aminobutanoate <=> Succinate semialdehyde. 4-Aminobutanoate + 2-Oxoglutarate <=> Succinate semialdehyde + L-Glutamate (R01648, EC 2.6.1.19). Catalysed by 4-aminobutyrate aminotransferase / (S)-3-amino-2-methylpropionate transaminase / 5-aminovalerate transaminase: kam1_1025.
3. Succinate semialdehyde <=> Succinate. Succinate semialdehyde + NAD+ + H2O <=> Succinate + NADH + H+ (R00713, EC 1.2.1.16). Catalysed by succinate-semialdehyde dehydrogenase / glutarate-semialdehyde dehydrogenase: kam1_1757. Alternatively: Succinate semialdehyde + NADP+ + H2O <=> Succinate + NADPH + H+ (R00714, EC 1.2.1.16, 1.2.1.79). Catalysed by succinate-semialdehyde dehydrogenase / glutarate-semialdehyde dehydrogenase: kam1_1757.

Reaction sequence 22:
1. Tetrahydrofolate <=> 5,10-Methylenetetrahydrofolate. 5,10-Methylenetetrahydrofolate + Glycine + H2O <=> Tetrahydrofolate + L-Serine (R00945, EC 2.1.2.1). Catalysed by glycine hydroxymethyltransferase: kam1_693.
2. 5,10-Methylenetetrahydrofolate <=> 5,10-Methenyltetrahydrofolate. 5,10-Methylenetetrahydrofolate + NADP+ <=> 5,10-Methenyltetrahydrofolate + NADPH (R01220, EC 1.5.1.5). Catalysed by methylenetetrahydrofolate dehydrogenase (NADP+) / methenyltetrahydrofolate cyclohydrolase: kam1_877.
3. 5,10-Methenyltetrahydrofolate <=> 10-Formyltetrahydrofolate. 5,10-Methenyltetrahydrofolate + H2O <=> 10-Formyltetrahydrofolate + H+ (R01655, EC 3.5.4.9). Catalysed by methylenetetrahydrofolate dehydrogenase (NADP+) / methenyltetrahydrofolate cyclohydrolase: kam1_877.
4. 10-Formyltetrahydrofolate <=> Tetrahydrofolate. Tetrahydrofolate + Formate + ATP <=> ADP + Orthophosphate + 10-Formyltetrahydrofolate (R00943, EC 6.3.4.3). Catalysed by formate--tetrahydrofolate ligase: kam1_1808.

Reaction sequence 23:
1. Glycine + Lipoylprotein <=> [Protein]-S8-aminomethyldihydrolipoyllysine + CO2 (R03425, EC 1.4.4.2). Catalysed by glycine cleavage system P protein (glycine dehydrogenase): kam1_164.
2. [Protein]-S8-aminomethyldihydrolipoyllysine + Tetrahydrofolate <=> Dihydrolipoylprotein + 5,10-Methylenetetrahydrofolate + Ammonia (R04125, EC 2.1.2.10). Catalysed by glycine cleavage system T protein (aminomethyltransferase): kam1_166.
3. Dihydrolipoylprotein <=> Lipoylprotein. Dihydrolipoylprotein + NAD+ <=> Lipoylprotein + NADH + H+ (R03815, EC 1.8.1.4). Catalysed by dihydrolipoyl dehydrogenase: kam1_1020, kam1_1193, kam1_70.
4. From the substrate of step 2: Glycine + Tetrahydrofolate <=> Ammonia + 5,10-Methylenetetrahydrofolate. Glycine + Tetrahydrofolate + NAD+ <=> 5,10-Methylenetetrahydrofolate + Ammonia + CO2 + NADH + H+ (R01221, EC 1.4.1.27). Catalysed by glycine cleavage system P protein (glycine dehydrogenase): kam1_164; dihydrolipoyl dehydrogenase: kam1_1020, kam1_1193, kam1_70; glycine cleavage system T protein (aminomethyltransferase): kam1_166; glycine cleavage system H protein: kam1_165.

Reaction sequence 24:
1. 3-Methyl-2-oxobutanoic acid + Acetyl-CoA <=> alpha-Isopropylmalate. alpha-Isopropylmalate + CoA <=> Acetyl-CoA + 3-Methyl-2-oxobutanoic acid + H2O (R01213, EC 2.3.3.13). Catalysed by 2-isopropylmalate synthase: kam1_1768, kam1_336.
2. alpha-Isopropylmalate => (2R,3S)-3-Isopropylmalate. alpha-Isopropylmalate <=> 2-Isopropylmaleate + H2O (R03968, EC 4.2.1.33). Catalysed by 3-isopropylmalate/(R)-2-methylmalate dehydratase large subunit: kam1_1563; 3-isopropylmalate/(R)-2-methylmalate dehydratase small subunit: kam1_1610. Then: (2R,3S)-3-Isopropylmalate <=> 2-Isopropylmaleate + H2O (R04001, EC 4.2.1.33). Catalysed by 3-isopropylmalate/(R)-2-methylmalate dehydratase large subunit: kam1_1563; 3-isopropylmalate/(R)-2-methylmalate dehydratase small subunit: kam1_1610.
3. (2R,3S)-3-Isopropylmalate <=> 4-Methyl-2-oxopentanoate. (2R,3S)-3-Isopropylmalate + NAD+ <=> (2S)-2-Isopropyl-3-oxosuccinate + NADH + H+ (R04426, EC 1.1.1.85). Catalysed by 3-isopropylmalate dehydrogenase: kam1_1611. Then: 4-Methyl-2-oxopentanoate + CO2 <=> (2S)-2-Isopropyl-3-oxosuccinate (R01652). Non-enzymatic.

Reaction sequence 25 (genes listed for only part of it):
1. Acetyl-CoA <=> Malonyl-CoA. ATP + Acetyl-CoA + HCO3- <=> ADP + Orthophosphate + Malonyl-CoA (R00742, EC 6.4.1.2). Catalysed by acetyl-CoA carboxylase, biotin carboxylase subunit: kam1_1816; acetyl-CoA carboxylase carboxyl transferase subunit alpha: kam1_700; acetyl-CoA carboxylase carboxyl transferase subunit beta: kam1_695; acetyl-CoA carboxylase biotin carboxyl carrier protein: kam1_711.
2. Malonyl-CoA <=> Malonyl-[acyl-carrier protein]. Malonyl-CoA + Acyl-carrier protein <=> CoA + Malonyl-[acyl-carrier protein] (R01626, EC 2.3.1.39). Catalysed by [acyl-carrier-protein] S-malonyltransferase: kam1_590.
3. From the substrate of step 1: Acetyl-CoA <=> Acetyl-[acyl-carrier protein]. Reaction R01624. No gene is listed for this step.
4. Acetyl-[acyl-carrier protein] + Malonyl-[acyl-carrier protein] <=> Acetoacetyl-[acp]. Reaction R04355 (kam1_587), as in step 1 of reaction sequence 1.
Alternative to steps 3-4: Acetyl-CoA + Malonyl-[acyl-carrier protein] <=> Acetoacetyl-[acp]. Acetyl-CoA + Malonyl-[acyl-carrier protein] <=> Acetoacetyl-[acp] + CoA + CO2 (R10707, EC 2.3.1.180). Catalysed by 3-oxoacyl-[acyl-carrier-protein] synthase III: kam1_1206.

Reaction sequence 26:
1. Pyruvate + Thiamin diphosphate => 2-(alpha-Hydroxyethyl)thiamine diphosphate. Pyruvate + Thiamin diphosphate <=> 2-(alpha-Hydroxyethyl)thiamine diphosphate + CO2 (R00014, EC 1.2.4.1, 2.2.1.6). Catalysed by pyruvate dehydrogenase E1 component subunit alpha: kam1_1024; pyruvate dehydrogenase E1 component subunit beta: kam1_1023; acetolactate synthase I/II/III large subunit: kam1_114; acetolactate synthase I/III small subunit: ilvH.
2. 2-(alpha-Hydroxyethyl)thiamine diphosphate + Enzyme N6-(lipoyl)lysine <=> [Dihydrolipoyllysine-residue acetyltransferase] S-acetyldihydrolipoyllysine + Thiamin diphosphate (R03270, EC 1.2.4.1). Catalysed by pyruvate dehydrogenase E1 component subunit alpha: kam1_1024; pyruvate dehydrogenase E1 component subunit beta: kam1_1023.
3. [Dihydrolipoyllysine-residue acetyltransferase] S-acetyldihydrolipoyllysine => Acetyl-CoA + Enzyme N6-(dihydrolipoyl)lysine. Acetyl-CoA + Enzyme N6-(dihydrolipoyl)lysine <=> CoA + [Dihydrolipoyllysine-residue acetyltransferase] S-acetyldihydrolipoyllysine (R02569, EC 2.3.1.12). Catalysed by pyruvate dehydrogenase E2 component (dihydrolipoyllysine-residue acetyltransferase): kam1_1021.
Alternative to steps 1-3: Pyruvate <=> Acetyl-CoA. Pyruvate + CoA + NAD+ <=> Acetyl-CoA + CO2 + NADH + H+ (R00209, EC 1.2.1.104). Catalysed by pyruvate dehydrogenase E1 component subunit alpha: kam1_1024; pyruvate dehydrogenase E1 component subunit beta: kam1_1023; dihydrolipoyl dehydrogenase: kam1_1020, kam1_1193, kam1_70; pyruvate dehydrogenase E2 component (dihydrolipoyllysine-residue acetyltransferase): kam1_1021. Alternatively: 2 Reduced ferredoxin + Acetyl-CoA + CO2 + 2 H+ <=> 2 Oxidized ferredoxin + Pyruvate + CoA (R01196, EC 1.2.7.1). Catalysed by pyruvate-ferredoxin/flavodoxin oxidoreductase: kam1_2090. Alternatively: Pyruvate + CoA + Oxidized flavodoxin <=> Acetyl-CoA + CO2 + Reduced flavodoxin (R10866, EC 1.2.8.1). Catalysed by pyruvate-ferredoxin/flavodoxin oxidoreductase: kam1_2090.
4. Enzyme N6-(dihydrolipoyl)lysine <=> Enzyme N6-(lipoyl)lysine. Reaction R07618 (kam1_1020, kam1_1193, kam1_70), as in step 6 of reaction sequence 4.

Reaction sequence 27:
1. D-Fructose 6-phosphate <=> D-Glucosamine 6-phosphate. L-Glutamine + D-Fructose 6-phosphate <=> L-Glutamate + D-Glucosamine 6-phosphate (R00768, EC 2.6.1.16). Catalysed by glutamine---fructose-6-phosphate transaminase (isomerizing): kam1_1961.
2. D-Glucosamine 6-phosphate <=> alpha-D-Glucosamine 1-phosphate. alpha-D-Glucosamine 1-phosphate <=> D-Glucosamine 6-phosphate (R02060, EC 5.4.2.10). Catalysed by phosphoglucosamine mutase: kam1_411.
3. alpha-D-Glucosamine 1-phosphate <=> N-Acetyl-alpha-D-glucosamine 1-phosphate. Acetyl-CoA + alpha-D-Glucosamine 1-phosphate <=> CoA + N-Acetyl-alpha-D-glucosamine 1-phosphate (R05332, EC 2.3.1.157). Catalysed by bifunctional UDP-N-acetylglucosamine pyrophosphorylase / glucosamine-1-phosphate N-acetyltransferase: kam1_1437.
4. N-Acetyl-alpha-D-glucosamine 1-phosphate <=> UDP-N-acetyl-alpha-D-glucosamine. UTP + N-Acetyl-alpha-D-glucosamine 1-phosphate <=> Diphosphate + UDP-N-acetyl-alpha-D-glucosamine (R00416, EC 2.7.7.23). Catalysed by bifunctional UDP-N-acetylglucosamine pyrophosphorylase / glucosamine-1-phosphate N-acetyltransferase: kam1_1437.

Reaction sequence 28:
1. Nitrate <=> Nitrite. Nitrite + Acceptor + H2O <=> Nitrate + Reduced acceptor (R00798, EC 1.7.99.-). Catalysed by assimilatory nitrate reductase catalytic subunit: kam1_1099.
2. Nitrite <=> Ammonia. Ammonia + 3 NAD+ + 2 H2O <=> Nitrite + 3 NADH + 3 H+ (R00787, EC 1.7.1.4). Catalysed by nitrite reductase [NAD(P)H] small subunit: kam1_1097; nitrite reductase [NAD(P)H] large subunit: kam1_1098. Alternatively: Ammonia + 3 NADP+ + 2 H2O <=> Nitrite + 3 NADPH + 3 H+ (R00789, EC 1.7.1.4). Catalysed by nitrite reductase [NAD(P)H] small subunit: kam1_1097; nitrite reductase [NAD(P)H] large subunit: kam1_1098.

Reaction sequence 29:
1. Phosphatidate <=> CDP-diacylglycerol. CTP + Phosphatidate <=> Diphosphate + CDP-diacylglycerol (R01799, EC 2.7.7.41). Catalysed by phosphatidate cytidylyltransferase: kam1_12.
2. CDP-diacylglycerol <=> Phosphatidylserine. CDP-diacylglycerol + L-Serine <=> CMP + Phosphatidylserine (R01800, EC 2.7.8.8). Catalysed by CDP-diacylglycerol---serine O-phosphatidyltransferase: pssA (kam1_14).
3. Phosphatidylserine <=> Phosphatidylethanolamine. Phosphatidylserine <=> Phosphatidylethanolamine + CO2 (R02055, EC 4.1.1.65). Catalysed by phosphatidylserine decarboxylase: kam1_13.

Reaction sequence 30:
1. Carbamoyl phosphate + L-Ornithine <=> L-Citrulline. Carbamoyl phosphate + L-Ornithine <=> Orthophosphate + L-Citrulline (R01398, EC 2.1.3.3). Catalysed by ornithine carbamoyltransferase: kam1_124.
2. L-Citrulline + L-Aspartate <=> N-(L-Arginino)succinate. ATP + L-Citrulline + L-Aspartate <=> AMP + Diphosphate + N-(L-Arginino)succinate (R01954, EC 6.3.4.5). Catalysed by argininosuccinate synthase: kam1_1589.
3. N-(L-Arginino)succinate <=> L-Arginine + Fumarate. N-(L-Arginino)succinate <=> Fumarate + L-Arginine (R01086, EC 4.3.2.1). Catalysed by argininosuccinate lyase: kam1_2129.

Reaction sequence 31:
1. L-Serine <=> O-Acetyl-L-serine. L-Serine + Acetyl-CoA <=> O-Acetyl-L-serine + CoA (R00586, EC 2.3.1.30). Catalysed by serine O-acetyltransferase: kam1_2174.
2. O-Acetyl-L-serine + Hydrogen sulfide <=> L-Cysteine. O-Acetyl-L-serine + Hydrogen sulfide <=> L-Cysteine + Acetate (R00897, EC 2.5.1.47). Catalysed by cysteine synthase: cysK (kam1_1920).

Reaction sequence 32:
1. Methane <=> Methanol. Methane + Hydroquinone + Oxygen <=> Methanol + Quinone + H2O (R09518, EC 1.14.18.3). Catalysed by methane monooxygenase subunit A: pmoA3 (kam1_1359), pmoA2 (kam1_1509), pmoA1 (kam1_1512), pmoA4 (kam1_1972); methane/ammonia monooxygenase subunit B: pmoB3 (kam1_1358), pmoB2 (kam1_1508), pmoB1 (kam1_1511); methane/ammonia monooxygenase subunit C: pmoC3 (kam1_1360), pmoC5 (kam1_1507), pmoC2 (kam1_1510), pmoC1 (kam1_1513), pmoC4 (kam1_1973).
2. Methanol <=> Formaldehyde. Methanol + 2 Ferricytochrome cL <=> Formaldehyde + 2 Ferrocytochrome cL + 2 H+ (R01146, EC 1.1.2.10). Catalysed by lanthanide-dependent methanol dehydrogenase: gcd (kam1_1014).

Reaction sequence 33:
1. L-Proline <=> (S)-1-Pyrroline-5-carboxylate. L-Proline + Quinone <=> (S)-1-Pyrroline-5-carboxylate + Hydroquinone (R01253, EC 1.5.5.2). Catalysed by RHH-type transcriptional regulator, proline utilization regulon repressor / proline dehydrogenase / delta 1-pyrroline-5-carboxylate dehydrogenase: kam1_1530.
2. (S)-1-Pyrroline-5-carboxylate <=> L-Glutamate 5-semialdehyde. L-Glutamate 5-semialdehyde <=> (S)-1-Pyrroline-5-carboxylate + H2O (R03314). Non-enzymatic.
3. L-Glutamate 5-semialdehyde <=> L-Glutamate. L-Glutamate 5-semialdehyde + NADP+ + H2O <=> L-Glutamate + NADPH + H+ (R13148, EC 1.2.1.88). Catalysed by RHH-type transcriptional regulator, proline utilization regulon repressor / proline dehydrogenase / delta 1-pyrroline-5-carboxylate dehydrogenase: kam1_1530.

Reaction sequence 34:
1. UDP-glucose <=> UDP-glucuronate. UDP-glucose + H2O + 2 NAD+ <=> UDP-glucuronate + 2 NADH + 2 H+ (R00286, EC 1.1.1.22). Catalysed by UDPglucose 6-dehydrogenase: kam1_9.
2. UDP-glucuronate <=> UDP-D-galacturonate (R01385, EC 5.1.3.6). Catalysed by UDP-glucuronate 4-epimerase: kam1_469.

Reaction sequence 35 (genes listed for only part of it):
1. Acetyl-CoA <=> Pyruvate. Reaction R01196 (kam1_2090), as in the alternative to steps 1-3 of reaction sequence 26. Alternatively: Reaction R10866 (kam1_2090), as in the alternative to steps 1-3 of reaction sequence 26.
2. Pyruvate <=> Phosphoenolpyruvate. ATP + Pyruvate + H2O <=> AMP + Phosphoenolpyruvate + Orthophosphate (R00199, EC 2.7.9.2). Catalysed by pyruvate, water dikinase: kam1_1356, kam1_19.
3. Phosphoenolpyruvate <=> Oxaloacetate. Orthophosphate + Oxaloacetate <=> H2O + Phosphoenolpyruvate + CO2 (R00345, EC 4.1.1.31). Catalysed by phosphoenolpyruvate carboxylase: kam1_1765.
4. Oxaloacetate <=> (S)-Malate. Reaction R00342 (kam1_1390), as in step 10 of reaction sequence 4.
5. (S)-Malate <=> Fumarate. Reaction R01082 (kam1_861), as in step 9 of reaction sequence 4.
6. Fumarate <=> Succinate. Reaction R02164 (kam1_1794, kam1_1793, kam1_1796), as in step 8 of reaction sequence 4.
7. Succinate <=> Succinyl-CoA. Reaction R00405 (kam1_1063, kam1_1062), as in step 7 of reaction sequence 4.
8. Succinyl-CoA <=> 2-Oxoglutarate. Reaction R01197. No gene is listed for this step.
9. 2-Oxoglutarate <=> Isocitrate. Reaction R00267 (kam1_968), as in step 3 of reaction sequence 4.
10. Isocitrate <=> cis-Aconitate. Reaction R01900 (kam1_1044), as in step 2 of reaction sequence 4.
11. cis-Aconitate <=> Citrate. Reaction R01325 (kam1_1044), as in step 2 of reaction sequence 4.
12. Citrate <=> (3S)-Citryl-CoA. Reaction R01322. No gene is listed for this step.
13. (3S)-Citryl-CoA <=> Oxaloacetate + Acetyl-CoA. Reaction R00354. No gene is listed for this step.

Reaction sequence 36 (genes listed for only part of it):
1. GTP <=> Formamidopyrimidine nucleoside triphosphate. GTP + H2O <=> Formamidopyrimidine nucleoside triphosphate (R00428, EC 3.5.4.16). Catalysed by GTP cyclohydrolase IB: folE2 (kam1_62).
2. Formamidopyrimidine nucleoside triphosphate <=> 2,5-Diaminopyrimidine nucleoside triphosphate. Formamidopyrimidine nucleoside triphosphate + H2O <=> 2,5-Diaminopyrimidine nucleoside triphosphate + Formate (R05046, EC 3.5.4.16). Catalysed by GTP cyclohydrolase IB: folE2.
3. 2,5-Diaminopyrimidine nucleoside triphosphate <=> 2,5-Diamino-6-(5'-triphosphoryl-3',4'-trihydroxy-2'-oxopentyl)-amino-4-oxopyrimidine (R05048, EC 3.5.4.16). Catalysed by GTP cyclohydrolase IB: folE2.
4. 2,5-Diamino-6-(5'-triphosphoryl-3',4'-trihydroxy-2'-oxopentyl)-amino-4-oxopyrimidine <=> 7,8-Dihydroneopterin 3'-triphosphate. 7,8-Dihydroneopterin 3'-triphosphate + H2O <=> 2,5-Diamino-6-(5'-triphosphoryl-3',4'-trihydroxy-2'-oxopentyl)-amino-4-oxopyrimidine (R04639, EC 3.5.4.16). Catalysed by GTP cyclohydrolase IB: folE2.
5. 7,8-Dihydroneopterin 3'-triphosphate <=> Dihydroneopterin phosphate. Reaction R04638. No gene is listed for this step.
6. Dihydroneopterin phosphate <=> 7,8-Dihydroneopterin. Reaction R04621. No gene is listed for this step.
Alternative to steps 5-6: 7,8-Dihydroneopterin 3'-triphosphate <=> 7,8-Dihydroneopterin. 7,8-Dihydroneopterin 3'-triphosphate + 3 H2O <=> 7,8-Dihydroneopterin + 3 Orthophosphate (R04620, EC 3.1.3.1). Catalysed by alkaline phosphatase D: kam1_678.
7. 7,8-Dihydroneopterin <=> 6-(Hydroxymethyl)-7,8-dihydropterin. Reaction R03504. No gene is listed for this step.
8. 6-(Hydroxymethyl)-7,8-dihydropterin <=> 6-Hydroxymethyl-7,8-dihydropterin diphosphate. ATP + 6-(Hydroxymethyl)-7,8-dihydropterin <=> AMP + 6-Hydroxymethyl-7,8-dihydropterin diphosphate (R03503, EC 2.7.6.3). Catalysed by 2-amino-4-hydroxy-6-hydroxymethyldihydropteridine diphosphokinase: kam1_1836.
9. From the product of step 7: 6-(Hydroxymethyl)-7,8-dihydropterin <=> Dihydropteroate. 6-(Hydroxymethyl)-7,8-dihydropterin + 4-Aminobenzoate <=> Dihydropteroate + H2O (R03066, EC 2.5.1.15). Catalysed by dihydropteroate synthase: kam1_2075, kam1_409.
10. From the product of step 8: 6-Hydroxymethyl-7,8-dihydropterin diphosphate <=> Dihydropteroate. 6-Hydroxymethyl-7,8-dihydropterin diphosphate + 4-Aminobenzoate <=> Diphosphate + Dihydropteroate (R03067, EC 2.5.1.15). Catalysed by dihydropteroate synthase: kam1_2075, kam1_409.
11. Dihydropteroate <=> Dihydrofolate. ATP + Dihydropteroate + L-Glutamate <=> ADP + Orthophosphate + Dihydrofolate (R02237, EC 6.3.2.12, 6.3.2.17). Catalysed by dihydrofolate synthase / folylpolyglutamate synthase: kam1_1798.
12. Dihydrofolate <=> Tetrahydrofolate. Reaction R00936 or R00939. No gene is listed for this step.

Reaction sequence 37 (genes listed for only part of it):
1. 5-Phospho-alpha-D-ribose 1-diphosphate <=> 1-(5-Phospho-D-ribosyl)-ATP. 1-(5-Phospho-D-ribosyl)-ATP + Diphosphate <=> ATP + 5-Phospho-alpha-D-ribose 1-diphosphate (R01071, EC 2.4.2.17). Catalysed by ATP phosphoribosyltransferase: kam1_890.
2. 1-(5-Phospho-D-ribosyl)-ATP <=> Phosphoribosyl-AMP. Reaction R04035. No gene is listed for this step.
3. Phosphoribosyl-AMP <=> 5-(5-Phospho-D-ribosylaminoformimino)-1-(5-phosphoribosyl)-imidazole-4-carboxamide. Phosphoribosyl-AMP + H2O <=> 5-(5-Phospho-D-ribosylaminoformimino)-1-(5-phosphoribosyl)-imidazole-4-carboxamide (R04037, EC 3.5.4.19). Catalysed by phosphoribosyl-AMP cyclohydrolase: kam1_52.
4. 5-(5-Phospho-D-ribosylaminoformimino)-1-(5-phosphoribosyl)-imidazole-4-carboxamide <=> N-(5'-Phospho-D-1'-ribulosylformimino)-5-amino-1-(5''-phospho-D-ribosyl)-4-imidazolecarboxamide (R04640, EC 5.3.1.16). Catalysed by phosphoribosylformimino-5-aminoimidazole carboxamide ribotide isomerase: kam1_392.
5. N-(5'-Phospho-D-1'-ribulosylformimino)-5-amino-1-(5''-phospho-D-ribosyl)-4-imidazolecarboxamide <=> D-erythro-1-(Imidazol-4-yl)glycerol 3-phosphate. N-(5'-Phospho-D-1'-ribulosylformimino)-5-amino-1-(5''-phospho-D-ribosyl)-4-imidazolecarboxamide + L-Glutamine <=> D-erythro-1-(Imidazol-4-yl)glycerol 3-phosphate + 1-(5'-Phosphoribosyl)-5-amino-4-imidazolecarboxamide + L-Glutamate (R04558, EC 4.3.2.10). Catalysed by imidazole glycerol-phosphate synthase subunit HisF: kam1_2065; imidazole glycerol-phosphate synthase subunit HisH: kam1_393.
6. D-erythro-1-(Imidazol-4-yl)glycerol 3-phosphate <=> 3-(Imidazol-4-yl)-2-oxopropyl phosphate. D-erythro-1-(Imidazol-4-yl)glycerol 3-phosphate <=> 3-(Imidazol-4-yl)-2-oxopropyl phosphate + H2O (R03457, EC 4.2.1.19). Catalysed by imidazoleglycerol-phosphate dehydratase: kam1_2076.
7. 3-(Imidazol-4-yl)-2-oxopropyl phosphate <=> L-Histidinol phosphate. L-Histidinol phosphate + 2-Oxoglutarate <=> 3-(Imidazol-4-yl)-2-oxopropyl phosphate + L-Glutamate (R03243, EC 2.6.1.9). Catalysed by histidinol-phosphate aminotransferase: kam1_1940.
8. L-Histidinol phosphate <=> L-Histidinol. L-Histidinol phosphate + H2O <=> L-Histidinol + Orthophosphate (R03013, EC 3.1.3.15). Catalysed by histidinol-phosphatase (PHP family): kam1_598, kam1_997.
9. L-Histidinol <=> L-Histidinal. L-Histidinol + NAD+ <=> L-Histidinal + NADH + H+ (R03012, EC 1.1.1.23). Catalysed by histidinol dehydrogenase: kam1_1905.
10. L-Histidinal <=> L-Histidine. L-Histidinal + H2O + NAD+ <=> L-Histidine + NADH + H+ (R01163, EC 1.1.1.23). Catalysed by histidinol dehydrogenase: kam1_1905.

Reaction sequence 38 (genes listed for only part of it):
1. L-Aspartate <=> 4-Phospho-L-aspartate. Reaction R00480 (kam1_226), as in step 1 of reaction sequence 8.
2. 4-Phospho-L-aspartate <=> L-Aspartate 4-semialdehyde. Reaction R02291 (kam1_1475), as in step 2 of reaction sequence 8.
3. L-Aspartate 4-semialdehyde <=> (2S,4S)-4-Hydroxy-2,3,4,5-tetrahydrodipicolinate. Reaction R10147 (kam1_395), as in step 3 of reaction sequence 8.
4. (2S,4S)-4-Hydroxy-2,3,4,5-tetrahydrodipicolinate <=> 2,3,4,5-Tetrahydrodipicolinate. Reaction R04198 (kam1_396), as in step 4 of reaction sequence 8. Alternatively: Reaction R04199 (kam1_396), as in step 4 of reaction sequence 8.
5. 2,3,4,5-Tetrahydrodipicolinate <=> N-Succinyl-2-L-amino-6-oxoheptanedioate. Reaction R04365. No gene is listed for this step.
6. N-Succinyl-2-L-amino-6-oxoheptanedioate <=> N-Succinyl-LL-2,6-diaminoheptanedioate. N-Succinyl-LL-2,6-diaminoheptanedioate + 2-Oxoglutarate <=> N-Succinyl-2-L-amino-6-oxoheptanedioate + L-Glutamate (R04475, EC 2.6.1.17). Catalysed by acetylornithine/N-succinyldiaminopimelate aminotransferase: kam1_122.
7. N-Succinyl-LL-2,6-diaminoheptanedioate <=> LL-2,6-Diaminoheptanedioate. N-Succinyl-LL-2,6-diaminoheptanedioate + H2O <=> Succinate + LL-2,6-Diaminoheptanedioate (R02734, EC 3.5.1.18). Catalysed by succinyl-diaminopimelate desuccinylase: kam1_565.
8. LL-2,6-Diaminoheptanedioate <=> meso-2,6-Diaminoheptanedioate. Reaction R02735 (kam1_394), as in step 6 of reaction sequence 8.
9. meso-2,6-Diaminoheptanedioate <=> L-Lysine. Reaction R00451 (kam1_1085), as in step 7 of reaction sequence 8.

Reaction sequence 39 (genes listed for only part of it):
1. GTP <=> 2,5-Diamino-6-(5-phospho-D-ribosylamino)pyrimidin-4(3H)-one. GTP + 4 H2O <=> Formate + 2,5-Diamino-6-(5-phospho-D-ribosylamino)pyrimidin-4(3H)-one + 2 Orthophosphate (R00425, EC 3.5.4.25). Catalysed by 3,4-dihydroxy 2-butanone 4-phosphate synthase / GTP cyclohydrolase II: ribA (kam1_2131).
2. 2,5-Diamino-6-(5-phospho-D-ribosylamino)pyrimidin-4(3H)-one <=> 5-Amino-6-(5'-phosphoribosylamino)uracil. 2,5-Diamino-6-(5-phospho-D-ribosylamino)pyrimidin-4(3H)-one + H2O <=> 5-Amino-6-(5'-phosphoribosylamino)uracil + Ammonia (R03459, EC 3.5.4.26). Catalysed by diaminohydroxyphosphoribosylaminopyrimidine deaminase / 5-amino-6-(5-phosphoribosylamino)uracil reductase: kam1_704.
3. 5-Amino-6-(5'-phosphoribosylamino)uracil <=> 5-Amino-6-(5'-phospho-D-ribitylamino)uracil. 5-Amino-6-(5'-phospho-D-ribitylamino)uracil + NADP+ <=> 5-Amino-6-(5'-phosphoribosylamino)uracil + NADPH + H+ (R03458, EC 1.1.1.193). Catalysed by diaminohydroxyphosphoribosylaminopyrimidine deaminase / 5-amino-6-(5-phosphoribosylamino)uracil reductase: kam1_704.
4. 5-Amino-6-(5'-phospho-D-ribitylamino)uracil <=> 5-Amino-6-(1-D-ribitylamino)uracil. Reaction R07280. No gene is listed for this step.
5. New starting compound: D-Ribulose 5-phosphate <=> L-3,4-Dihydroxybutan-2-one 4-phosphate. D-Ribulose 5-phosphate <=> L-3,4-Dihydroxybutan-2-one 4-phosphate + Formate (R07281, EC 4.1.99.12). Catalysed by 3,4-dihydroxy 2-butanone 4-phosphate synthase / GTP cyclohydrolase II: ribA.
6. 5-Amino-6-(1-D-ribitylamino)uracil + L-3,4-Dihydroxybutan-2-one 4-phosphate <=> 6,7-Dimethyl-8-(D-ribityl)lumazine. 5-Amino-6-(1-D-ribitylamino)uracil + L-3,4-Dihydroxybutan-2-one 4-phosphate <=> 6,7-Dimethyl-8-(D-ribityl)lumazine + 2 H2O + Orthophosphate (R04457, EC 2.5.1.78). Catalysed by 6,7-dimethyl-8-ribityllumazine synthase: kam1_701.
7. 6,7-Dimethyl-8-(D-ribityl)lumazine <=> Riboflavin. 2 6,7-Dimethyl-8-(D-ribityl)lumazine <=> Riboflavin + 5-Amino-6-(1-D-ribitylamino)uracil (R00066, EC 2.5.1.9). Catalysed by riboflavin synthase: kam1_2100.
8. Riboflavin <=> FMN. ATP + Riboflavin <=> ADP + FMN (R00549, EC 2.7.1.26). Catalysed by riboflavin kinase / FMN adenylyltransferase: kam1_181.
9. FMN <=> FAD. ATP + FMN <=> Diphosphate + FAD (R00161, EC 2.7.7.2). Catalysed by riboflavin kinase / FMN adenylyltransferase: kam1_181.

Reaction sequence 40:
1. UDP-N-acetyl-alpha-D-glucosamine <=> UDP-3-O-(3-hydroxytetradecanoyl)-N-acetylglucosamine. (3R)-3-Hydroxytetradecanoyl-[acyl-carrier protein] + UDP-N-acetyl-alpha-D-glucosamine <=> Acyl-carrier protein + UDP-3-O-(3-hydroxytetradecanoyl)-N-acetylglucosamine (R04567, EC 2.3.1.129). Catalysed by UDP-N-acetylglucosamine acyltransferase: kam1_190, kam1_1923.
2. UDP-3-O-(3-hydroxytetradecanoyl)-N-acetylglucosamine <=> UDP-3-O-(3-hydroxytetradecanoyl)-D-glucosamine. UDP-3-O-(3-hydroxytetradecanoyl)-N-acetylglucosamine + H2O <=> UDP-3-O-(3-hydroxytetradecanoyl)-D-glucosamine + Acetate (R04587, EC 3.5.1.108). Catalysed by UDP-3-O-[3-hydroxymyristoyl] N-acetylglucosamine deacetylase: kam1_192.
3. UDP-3-O-(3-hydroxytetradecanoyl)-D-glucosamine <=> UDP-2,3-bis(3-hydroxytetradecanoyl)glucosamine. UDP-3-O-(3-hydroxytetradecanoyl)-D-glucosamine + (3R)-3-Hydroxytetradecanoyl-[acyl-carrier protein] <=> UDP-2,3-bis(3-hydroxytetradecanoyl)glucosamine + Acyl-carrier protein (R04550, EC 2.3.1.191). Catalysed by UDP-3-O-[3-hydroxymyristoyl] glucosamine N-acyltransferase: kam1_1560.
4. UDP-2,3-bis(3-hydroxytetradecanoyl)glucosamine <=> Lipid X. UDP-2,3-bis(3-hydroxytetradecanoyl)glucosamine + H2O <=> UMP + Lipid X (R04549, EC 3.6.1.54). Catalysed by UDP-2,3-diacylglucosamine hydrolase: kam1_608.
5. UDP-2,3-bis(3-hydroxytetradecanoyl)glucosamine + Lipid X <=> Lipid A disaccharide. UDP-2,3-bis(3-hydroxytetradecanoyl)glucosamine + Lipid X <=> UDP + Lipid A disaccharide (R04606, EC 2.4.1.182). Catalysed by lipid-A-disaccharide synthase: kam1_610.
6. Lipid A disaccharide <=> 2,3,2'3'-Tetrakis(3-hydroxytetradecanoyl)-D-glucosaminyl-1,6-beta-D-glucosamine 1,4'-bisphosphate. ATP + Lipid A disaccharide <=> ADP + 2,3,2'3'-Tetrakis(3-hydroxytetradecanoyl)-D-glucosaminyl-1,6-beta-D-glucosamine 1,4'-bisphosphate (R04657, EC 2.7.1.130). Catalysed by tetraacyldisaccharide 4'-kinase: kam1_418.
7. 2,3,2'3'-Tetrakis(3-hydroxytetradecanoyl)-D-glucosaminyl-1,6-beta-D-glucosamine 1,4'-bisphosphate <=> 3-Deoxy-D-manno-octulosonyl-lipid IV(A). 2,3,2'3'-Tetrakis(3-hydroxytetradecanoyl)-D-glucosaminyl-1,6-beta-D-glucosamine 1,4'-bisphosphate + CMP-3-deoxy-D-manno-octulosonate <=> 3-Deoxy-D-manno-octulosonyl-lipid IV(A) + CMP (R04658, EC 2.4.99.12). Catalysed by 3-deoxy-D-manno-octulosonic-acid transferase: kam1_1763.
8. 3-Deoxy-D-manno-octulosonyl-lipid IV(A) <=> KDO2-lipid IVA. 3-Deoxy-D-manno-octulosonyl-lipid IV(A) + CMP-3-deoxy-D-manno-octulosonate <=> KDO2-lipid IVA + CMP (R05074, EC 2.4.99.13). Catalysed by 3-deoxy-D-manno-octulosonic-acid transferase: kam1_1763.

The pathway described above: Metabolic pathways - Methylacidiphilum kamchatkense
KEGG pathway mkc01100
